output_orthofinder_from_LF82 (PaulineGHG/aucomana): adenosine nucleotides degradation II
Organism: an organism or community that the file does not name
5 reactions and 7 genes.

1. 5'-nucleotidase yfbR (AMP-DEPHOSPHORYLATION-RXN)
   AMP + H2O => adenosine + phosphate  (cytosol)
   Genes: (UTI89_C2573) or (UTI89_C5083)

2. adenosine deaminase (ADENODEAMIN-RXN)
   adenosine + H+ + H2O => inosine + ammonium  (cytosol)
   Genes: UTI89_C1811

3. Purine nucleoside phosphorylase deoD-type (INOPHOSPHOR-RXN)
   inosine + phosphate <=> hypoxanthine + α-D-ribose-1-phosphate  (cytosol)
   Genes: UTI89_C5155

4. Xanthine dehydrogenase (RXN-7682)
   hypoxanthine + NAD+ + H2O => xanthine + NADH + H+  (cytosol)
   Genes: (UTI89_C3251) or (UTI89_C3253) or (UTI89_C3252)

5. Xanthine dehydrogenase (RXN0-901)
   xanthine + H2O + NAD+ <=> urate + NADH + H+  (cytosol)
   Genes: (UTI89_C3251) or (UTI89_C3253) or (UTI89_C3252)